Cofactor and Prosthetic Group Biosynthesis in Lactobacillus vaginalis DSM 5837 ATCC 49540
Subsystem of EMBL GEMs Lactobacillus vaginalis DSM 5837 ATCC 49540, a genome-scale metabolic model of Lactobacillus vaginalis DSM 5837 ATCC 49540. It holds 67 reactions and 43 genes.
The model file names no subsystems; reactions are grouped by the subsystem or pathway that their identifiers have in BiGG, VMH, KEGG or MetaCyc, so a group may be only a fragment of its pathway.

1. Biotin synthase (BTS3r), EC 2.8.1.6
   Dethiobiotin + 2 Sulfur <=> Biotin + Hydrogen sulfide  (cytosol)

2. Dihydrofolate synthase (DHFS), EC 6.3.2.17
   ATP + Dihydropteroate + L-Glutamate => ADP + 7,8-Dihydrofolate + H+ + Phosphate  (cytosol)
   Genes: N4627_RS02455

3. Dihydrofolate reductase (DHFR), EC 1.5.1.3
   7,8-Dihydrofolate + H+ + NADPH <=> NADP+ + 5,6,7,8-Tetrahydrofolate  (cytosol)
   Genes: WP_003717025.1

4. Glutathione oxidoreductase (GTHOr), EC 1.8.1.7
   Oxidized glutathione + H+ + NADPH <=> 2 Reduced glutathione + NADP+  (cytosol)
   Genes: WP_003716589.1

5. GTP cyclohydrolase I (GTPCI), EC 3.5.4.16
   GTP + H2O => 2-Amino-4-hydroxy-6-(erythro-1,2,3-trihydroxypropyl)dihydropteridine triphosphate + Formate + H+  (cytosol)

6. Dihydroneopterin triphosphate pyrophosphatase (DNTPPA), EC 3.6.1.67
   2-Amino-4-hydroxy-6-(erythro-1,2,3-trihydroxypropyl)dihydropteridine triphosphate + H2O => Dihydroneopterin monophosphate + H+ + Diphosphate  (cytosol)
   Genes: WP_003716723.1 or WP_003717014.1

7. Dihydroneopterin monophosphate dephosphorylase (DNMPPA), EC 3.6.1.-
   Dihydroneopterin monophosphate + H2O => Dihydroneopterin + Phosphate  (cytosol)
   Genes: WP_003716723.1 or WP_003717014.1

8. GTP diphosphokinase (GTPDPK), EC 2.7.6.5
   ATP + GTP => AMP + Guanosine 3'-diphosphate 5'-triphosphate + H+  (cytosol)
   Genes: yjbM or N4627_RS04125

9. Guanosine 3'-diphosphate 5'-triphosphate 3'-diphosphatase (GDPTPDP), EC 3.1.7.2
   Guanosine 3'-diphosphate 5'-triphosphate + H2O => GTP + Diphosphate  (cytosol)

10. Hydroxyethylthiazole kinase (HETZK), EC 2.7.1.50
   4-Methyl-5-(2-hydroxyethyl)-thiazole + ATP => 4-Methyl-5-(2-phosphoethyl)-thiazole + ADP + H+  (cytosol)
   Genes: WP_050754856.1

11. Thiamine-phosphate diphosphorylase (TMPPP), EC 2.5.1.3
   2-Methyl-4-amino-5-hydroxymethylpyrimidine diphosphate + 4-Methyl-5-(2-phosphoethyl)-thiazole + H+ => Diphosphate + Thiamin monophosphate  (cytosol)
   Genes: WP_003717059.1 or WP_003717060.1

12. Thiamine-phosphate kinase (TMPK), EC 2.7.4.16
   ATP + Thiamin monophosphate => ADP + Thiamine diphosphate  (cytosol)

13. Thiamin pyrophosphatase (TDP), EC 3.6.1.15
   H2O + Thiamine diphosphate => H+ + Phosphate + Thiamin monophosphate  (cytosol)
   Genes: N4627_RS08200

14. Acidphosphatase (THMDP), EC 3.1.3.2
   2 H2O + Thiamine diphosphate => H+ + 2 Phosphate + Thiamin  (cytosol)

15. Hydroxymethylpyrimidine kinase (ATP) (HMPK1), EC 2.7.1.49
   4-Amino-5-hydroxymethyl-2-methylpyrimidine + ATP => 4-Amino-2-methyl-5-phosphomethylpyrimidine + ADP + H+  (cytosol)
   Genes: WP_003717060.1

16. Phosphomethylpyrimidine kinase (PMPK), EC 2.7.4.7
   4-Amino-2-methyl-5-phosphomethylpyrimidine + ATP => 2-Methyl-4-amino-5-hydroxymethylpyrimidine diphosphate + ADP  (cytosol)
   Genes: WP_003717060.1

17. 2-Methyl-4-amino-5-hydroxymethylpyrimidine diphosphatase (2MAHMP)
   2-Methyl-4-amino-5-hydroxymethylpyrimidine diphosphate + H2O => 4-Amino-2-methyl-5-phosphomethylpyrimidine + H+ + Phosphate  (cytosol)
   Genes: N4627_RS08200 or N4627_RS02040 or yidA

18. Isochorismate synthase (ICHORS), EC 5.4.4.2
   Chorismate <=> Isochorismate  (cytosol)

19. Isopentenyl-diphosphate D-isomerase (IPDDI), EC 5.3.3.2
   Isopentenyl diphosphate <=> Dimethylallyl diphosphate  (cytosol)
   Genes: fni

20. Dimethylallyltranstransferase (DMATT), EC 2.5.1.1
   Dimethylallyl diphosphate + Isopentenyl diphosphate => Geranyl diphosphate + Diphosphate  (cytosol)
   Genes: WP_003717330.1

21. Geranyltranstransferase (GRTT), EC 2.5.1.10
   Geranyl diphosphate + Isopentenyl diphosphate => Farnesyl diphosphate + Diphosphate  (cytosol)
   Genes: WP_003717330.1

22. Octaprenyl pyrophosphate synthase (OCTDPS), EC 2.5.1.90
   Farnesyl diphosphate + 5 Isopentenyl diphosphate => All-trans-Octaprenyl diphosphate + 5 Diphosphate  (cytosol)

23. 1,4-dihydroxy-2-naphthoate octaprenyltransferase (DHNAOT)
   1,4-Dihydroxy-2-naphthoate + All-trans-Octaprenyl diphosphate => 2-Demethylmenaquinone 8 + CO2 + H+ + Diphosphate  (cytosol)
   Genes: WP_040531462.1

24. 3-methyl-2-oxobutanoate hydroxymethyltransferase (MOHMT), EC 2.1.2.11
   3-Methyl-2-oxobutanoate + H2O + 5,10-Methylenetetrahydrofolate => 2-Dehydropantoate + 5,6,7,8-Tetrahydrofolate  (cytosol)

25. 2-dehydropantoate 2-reductase (DPR), EC 1.1.1.169
   2-Dehydropantoate + H+ + NADPH => NADP+ + (R)-Pantoate  (cytosol)
   Genes: WP_003716373.1

26. Pantothenate synthase (PANTS), EC 6.3.2.1
   Beta-Alanine + ATP + (R)-Pantoate => AMP + H+ + (R)-Pantothenate + Diphosphate  (cytosol)

27. Pantothenate kinase (PNTK), EC 2.7.1.33
   ATP + (R)-Pantothenate => D-4'-Phosphopantothenate + ADP + H+  (cytosol)
   Genes: coaA

28. Phosphopantothenate-cysteine ligase (PPNCL2), EC 6.3.2.5
   D-4'-Phosphopantothenate + CTP + L-Cysteine => N-((R)-4-Phosphopantothenoyl)-L-cysteine + CMP + H+ + Diphosphate  (cytosol)
   Genes: WP_003717337.1

29. Phosphopantothenoylcysteine decarboxylase (PPCDC), EC 4.1.1.36
   N-((R)-4-Phosphopantothenoyl)-L-cysteine + H+ => CO2 + Pantetheine 4'-phosphate  (cytosol)
   Genes: WP_003717337.1

30. Pantetheine-phosphate adenylyltransferase (PTPATi), EC 2.7.7.3
   ATP + H+ + Pantetheine 4'-phosphate => Dephospho-CoA + Diphosphate  (cytosol)
   Genes: coaD

31. Dephospho-CoA kinase (DPCOAK), EC 2.7.1.24
   ATP + Dephospho-CoA => ADP + CoA + H+  (cytosol)
   Genes: coaE

32. NAD diphosphatase (NADDP), EC 3.6.1.9
   H2O + NAD+ => AMP + 2 H+ + NMN  (cytosol)
   Genes: WP_003716691.1

33. Nicotinamide-nucleotide adenylyltransferase (NMNAT), EC 2.7.7.18
   ATP + H+ + NMN => NAD+ + Diphosphate  (cytosol)
   Genes: N4627_RS06305

34. NAD kinase (NADK), EC 2.7.1.23
   ATP + NAD+ => ADP + H+ + NADP+  (cytosol)
   Genes: N4627_RS03310

35. NAD nucleosidase (NADN), EC 3.5.1.-
   H2O + NAD+ => ADPribose + H+ + Nicotinamide  (cytosol)

36. Nicotinamidase (NNAM), EC 3.5.1.19
   H2O + Nicotinamide => Nicotinate + Ammonium  (cytosol)
   Genes: WP_003716721.1

37. NADP phosphatase (NADPPPS), EC 3.1.3.-
   H2O + NADP+ => NAD+ + Phosphate  (cytosol)

38. NAD synthase (nh3) (NADS1), EC 6.3.1.5
   ATP + Deamino-NAD+ + Ammonium => AMP + H+ + NAD+ + Diphosphate  (cytosol)
   Genes: nadE

39. Octanoate non-lipoylated apo domain ligase (OCTNLL)
   ATP + H+ + Octanoate (n-C8:0) => AMP + Octanoate (protein bound) + Diphosphate  (cytosol)
   Genes: lplA

40. Lipoate synthase (LIPOS)
   [4Fe-4S] iron-sulfur cluster + 2 S-Adenosyl-L-methionine + H+ + NAD+ + Octanoate (protein bound) => [2Fe-2S] iron-sulfur cluster + 2 5'-Deoxyadenosine + 2 Fe2+ + Lipoate (protein bound) + 2 L-Methionine + NADH  (cytosol)

41. Biotin synthase (BTS5)
   [2Fe-2S] iron-sulfur cluster + S-Adenosyl-L-methionine + Dethiobiotin => [2Fe-1S] desulfurated iron-sulfur cluster + Biotin + 5'-Deoxyadenosine + H+ + L-Methionine  (cytosol)

42. ISC [2Fe-2S] regeneration (I2FE2SR)
   [2Fe-1S] desulfurated iron-sulfur cluster + IscS with bound sulfur + IscU scaffold protein => 4 H+ + IscS sulfur acceptor protein + IscU with bound [2Fe-2S] cluster  (cytosol)
   Genes: (N4627_RS03445 and sufU) or (sufU and WP_003717697.1)

43. ISC Cysteine desulfuration (ICYSDS)
   L-Cysteine + IscS sulfur acceptor protein => L-Alanine + IscS with bound sulfur  (cytosol)
   Genes: N4627_RS03445 or WP_003717697.1

44. Alanine transaminase (ALATA_L2)
   L-Alanine + Pyridoxal 5'-phosphate => Pyridoxamine 5'-phosphate + Pyruvate  (cytosol)
   Genes: WP_003716566.1

45. Hypothetical enyme (HYPOE), EC 3.1.3.74
   H2O + Pyridoxamine 5'-phosphate => Phosphate + Pyridoxamine  (cytosol)
   Genes: N4627_RS02720

46. Pyridoxamine kinase (PYDAMK), EC 2.7.1.35
   ATP + Pyridoxamine => ADP + H+ + Pyridoxamine 5'-phosphate  (cytosol)

47. Pyridoxamine 5'-phosphate oxidase (PYAM5PO), EC 1.4.3.5
   H2O + O2 + Pyridoxamine 5'-phosphate => Hydrogen peroxide + Ammonium + Pyridoxal 5'-phosphate  (cytosol)
   Genes: N4627_RS08790

48. D-alanine transaminase (ALATA_D2)
   D-Alanine + Pyridoxal 5'-phosphate => Pyridoxamine 5'-phosphate + Pyruvate  (cytosol)
   Genes: WP_003716566.1

49. 1-deoxy-D-xylulose 5-phosphate synthase (DXPS), EC 2.2.1.7
   Glyceraldehyde 3-phosphate + H+ + Pyruvate => CO2 + 1-deoxy-D-xylulose 5-phosphate  (cytosol)
   Genes: WP_003717127.1

50. Pyridoxine 5'-phosphate synthase (PDX5PS)
   1-deoxy-D-xylulose 5-phosphate + NAD+ + O-Phospho-4-hydroxy-L-threonine => CO2 + H+ + 2 H2O + NADH + Pyridoxine 5'-phosphate + Phosphate  (cytosol)

51. Pyridoxine 5'-phosphate oxidase (PDX5POi), EC 1.4.3.5
   O2 + Pyridoxine 5'-phosphate => Hydrogen peroxide + Pyridoxal 5'-phosphate  (cytosol)
   Genes: N4627_RS08790

52. Pyridoxine 5-phosphate phosphatase (PDXPP), EC 3.1.3.74
   H2O + Pyridoxine 5'-phosphate => Phosphate + Pyridoxine  (cytosol)
   Genes: WP_003716946.1 or N4627_RS02720

53. Pyridoxine kinase (PYDXNK), EC 2.7.1.35
   ATP + Pyridoxine => ADP + H+ + Pyridoxine 5'-phosphate  (cytosol)

54. ISC [2Fe-2S] Synthesis II (I2FE2SS2)
   FADH2 + 2 Fe2+ + 2 IscS with bound sulfur + IscU with bound [2Fe-2S] cluster => FAD + 6 H+ + 2 IscS sulfur acceptor protein + IscU with two bound [2Fe-2S] clusters  (cytosol)
   Genes: (N4627_RS03445 and sufU) or (sufU and WP_003717697.1)

55. ISC [4Fe-4S] Reduction (I4FE4SR)
   FADH2 + 2 H+ + IscU with two bound [2Fe-2S] clusters => FAD + IscU with bound [4Fe-4S] cluster  (cytosol)
   Genes: (N4627_RS03445 and sufU) or (sufU and WP_003717697.1)

56. ISC [4Fe-4S] Transfer (I4FE4ST)
   4 H+ + IscU with bound [4Fe-4S] cluster => [4Fe-4S] iron-sulfur cluster + IscU scaffold protein  (cytosol)
   Genes: (N4627_RS03445 and sufU) or (sufU and WP_003717697.1)

57. ISC [2Fe-2S] Transfer (I2FE2ST)
   4 H+ + IscU with bound [2Fe-2S] cluster => [2Fe-2S] iron-sulfur cluster + IscU scaffold protein  (cytosol)
   Genes: (N4627_RS03445 and sufU) or (sufU and WP_003717697.1)

58. 5'-deoxyadenosine nuclosidase (5DOAN)
   5'-Deoxyadenosine + H2O => 5'-deoxyribose + Adenine  (cytosol)
   Genes: N4627_RS03440

59. Riboflavin kinase (RBFK), EC 2.7.1.26
   ATP + Riboflavin => ADP + FMN + H+  (cytosol)
   Genes: WP_040531100.1

60. FMN adenylyltransferase (FMNAT), EC 2.7.7.2
   ATP + FMN + H+ => FAD + Diphosphate  (cytosol)
   Genes: WP_040531100.1

61. FMN reductase (FMNRx), EC 1.5.1.42
   FMN + H+ + NADH => Reduced FMN + NAD+  (cytosol)
   Genes: N4627_RS00145 or WP_081446184.1

62. FMN reductase (FMNRx2), EC 1.5.1.39
   FMN + H+ + NADPH => Reduced FMN + NADP+  (cytosol)
   Genes: N4627_RS00145

63. O-succinylbenzoate-CoA synthase (SUCBZS), EC 4.2.1.113
   2-Succinyl-6-hydroxy-2,4-cyclohexadiene-1-carboxylate => H2O + O-Succinylbenzoate  (cytosol)
   Genes: menC

64. O-succinylbenzoate-CoA ligase (SUCBZL), EC 6.2.1.26
   ATP + CoA + O-Succinylbenzoate => AMP + Diphosphate + O-Succinylbenzoyl-CoA  (cytosol)
   Genes: WP_003717941.1

65. Naphthoate synthase (NPHS), EC 4.1.3.36
   O-Succinylbenzoyl-CoA => CoA + 1,4-Dihydroxy-2-naphthoate  (cytosol)
   Genes: menB

66. 4-Hydroxy-L-threonine kinase (4HTHRK), EC 2.7.1
   4-Hydroxy-L-threonine + ATP => ADP + H+ + O-Phospho-4-hydroxy-L-threonine  (cytosol)

67. 4-Hydroxy-L-threonine synthase (4HTHRS), EC 4.2.3.1
   H2O + O-Phospho-4-hydroxy-L-threonine => 4-Hydroxy-L-threonine + Phosphate  (cytosol)
   Genes: WP_003717073.1

Genes: N4627_RS08200, N4627_RS02040, yidA, WP_003717073.1, N4627_RS03440, WP_003716566.1, WP_003717025.1, N4627_RS02455, WP_040531462.1, WP_003717330.1, WP_003716723.1, WP_003717014.1, coaE, WP_003716373.1, WP_003717127.1, WP_040531100.1, N4627_RS00145, WP_081446184.1, WP_003716589.1, yjbM, N4627_RS04125, WP_050754856.1, WP_003717060.1, N4627_RS02720, N4627_RS03445, sufU, WP_003717697.1, fni, WP_003716691.1, N4627_RS03310, nadE, N4627_RS06305, WP_003716721.1, menB, lplA, N4627_RS08790, WP_003716946.1, coaA, WP_003717337.1, coaD, WP_003717941.1, menC, WP_003717059.1